Glycerolipid metabolism in Lacticaseibacillus casei
Subsystem of Lactobacillus casei strain 867_LCAS (Tjmoutinho/Lactobacillus), a genome-scale metabolic model of Lacticaseibacillus casei. It holds 3 reactions and 5 genes.
The model file names no subsystems; reactions are grouped by the subsystem or pathway that their identifiers have in BiGG, VMH, KEGG or MetaCyc, so a group may be only a fragment of its pathway.

- NAD + Glycerol <-> NADH + H+ + Glycerone in the cytosol. glycerol:NAD+ 2-oxidoreductase (EC 1.1.1.6), encoded by (1582__SBML_DOT#SBML_DOT__peg_._2523 or 1582__SBML_DOT#SBML_DOT__peg_._3042) or (1582__SBML_DOT#SBML_DOT__peg_._2523 or 1582__SBML_DOT#SBML_DOT__peg_._3042).
- ATP + Glycerol <-> ADP + H+ + Glycerol-3-phosphate in the cytosol. ATP:glycerol 3-phosphotransferase (EC 2.7.1.30), encoded by 1582__SBML_DOT#SBML_DOT__peg_._1378.
- NAD + Glycerol <-> NADH + H+ + D-Glyceraldehyde in the cytosol. Glycerol:NAD+ oxidoreductase (EC 1.1.1.-, 1.1.1.1, 1.1.1.21), encoded by 1582__SBML_DOT#SBML_DOT__peg_._1687 or 1582__SBML_DOT#SBML_DOT__peg_._2580.

Genes: 1582__SBML_DOT#SBML_DOT__peg_._2523, 1582__SBML_DOT#SBML_DOT__peg_._3042, 1582__SBML_DOT#SBML_DOT__peg_._1378, 1582__SBML_DOT#SBML_DOT__peg_._1687, 1582__SBML_DOT#SBML_DOT__peg_._2580